MALME_3M (SysBioChalmers/EnzymeConstrained_humanModels): Tricarboxylic acid cycle and glyoxylate/dicarboxylate metabolism
Organism: Homo sapiens
42 reactions and 46 genes.

reaction | equation | compartment | EC | gene rule | PMID
HMR_4111 | H+ + oxalosuccinate -> AKG + CO2 | cytosol | 1.1.1.42 | IDH1 or IDH2 | 16489927, 9866202
HMR_4112 | H+ + oxalosuccinate -> AKG + CO2 | mitochondria | 1.1.1.42 | IDH1 or IDH2 | 16489927, 9866202
HMR_4209 | AKG + H+ + thiamin-PP -> 3-carboxy-1-hydroxypropyl-ThPP + CO2 | mitochondria | 1.2.4.2 | OGDH or DHTKD1 or OGDHL | 10676873, 3207422
HMR_6413 | 3-carboxy-1-hydroxypropyl-ThPP + lipoamide -> S-succinyldihydrolipoamide + thiamin-PP | mitochondria | 1.2.4.2 | OGDH or DHTKD1 or OGDHL | 10676873
HMR_6414 | CoA + S-succinyldihydrolipoamide <-> dihydrolipoamide + succinyl-CoA | mitochondria | 2.3.1.61 | DLST | 8076640, 9620315
HMR_3787 | acetoacetate + succinyl-CoA -> acetoacetyl-CoA + succinate | mitochondria | 2.8.3.5 | OXCT1 or OXCT2 | 8751852
HMR_4147 | CoA + GTP + succinate <-> GDP + Pi + succinyl-CoA | mitochondria | 6.2.1.4 | (SUCLG1 and SUCLG2) or (SUCLA2 and SUCLG1) | 2943604, 3422742, 3956747, 9765291
HMR_4152 | ADP + Pi + succinyl-CoA <-> ATP + CoA + succinate | mitochondria | 6.2.1.5 | (SUCLG1 and SUCLG2) or (SUCLA2 and SUCLG1) | 2943604, 3956747, 9765291
HMR_4652 | fumarate + ubiquinol <-> succinate + ubiquinone | mitochondria | 1.3.5.1 | SDHA and SDHB and SDHC and SDHD | 2843227
HMR_8743 | FADH2 + fumarate <-> FAD + succinate | mitochondria | 1.3.5.1 | SDHA and SDHB and SDHC and SDHD | -
HMR_5297 | AKG + CoA + NAD+ -> CO2 + NADH + succinyl-CoA | mitochondria | 1.2.4.2 | DLD and OGDH and DLST | 18004749, 18206986, 3207422
HMR_6411 | AKG + H+ + lipoamide -> CO2 + S-succinyldihydrolipoamide | mitochondria | 1.2.4.2 | OGDH or DHTKD1 or OGDHL | 10676873
HMR_4113 | H+ + oxalosuccinate -> AKG + CO2 | peroxisome | 1.1.1.42 | IDH1 or IDH2 | 16489927, 9866202
HMR_4149 | ATP + citrate + CoA -> acetyl-CoA + ADP + OAA + Pi | cytosol | 2.3.3.8 | ACLY | 1371749, 7417478
HMR_4139 | H+ + NADH + OAA <-> malate + NAD+ | cytosol | 1.1.1.37 | MDH1 or MDH1B | 6625603, 7305925
HMR_4408 | fumarate + H2O <-> malate | cytosol | 4.2.1.2 | FH | 7287666
HMR_4410 | fumarate + H2O <-> malate | mitochondria | 4.2.1.2 | FH | 7287666
HMR_4141 | H+ + NADH + OAA <-> malate + NAD+ | mitochondria | 1.1.1.37 | MDH2 | 6625603, 7305925
HMR_4454 | citrate <-> isocitrate | cytosol | 4.2.1.3 | ACO1 or IREB2 | 15263083, 16511074
HMR_0710 | isocitrate + NADP+ -> AKG + CO2 + NADPH | cytosol | 1.1.1.42 | IDH1 or IDH2 | 10521434, 15173171
HMR_4585 | H+ + NADPH + oxalosuccinate <-> isocitrate + NADP+ | cytosol | 1.1.1.42 | IDH1 or IDH2 | 10521434, 16489927, 9866202
HMR_4458 | cis-aconitate + H2O <-> citrate | mitochondria | 4.2.1.3 | ACO2 or ACO1 | 15263083, 16511074
HMR_4145 | citrate + CoA + H+ <-> acetyl-CoA + H2O + OAA | mitochondria | 2.3.3.1, 2.3.3.3 | CS | 12549038
HMR_4456 | citrate <-> isocitrate | mitochondria | 4.2.1.3 | ACO2 or ACO1 | 15263083, 16511074
HMR_3957 | isocitrate + NAD+ -> AKG + CO2 + NADH | mitochondria | 1.1.1.41 | IDH3G or IDH3B or IDH3A | -
HMR_3958 | isocitrate + NADP+ -> AKG + CO2 + NADPH | mitochondria | 1.1.1.42 | IDH1 or IDH2 | -
HMR_4586 | H+ + NADPH + oxalosuccinate <-> isocitrate + NADP+ | mitochondria | 1.1.1.42 | IDH1 or IDH2 | 10521434, 16489927, 9866202
HMR_4588 | H+ + NADH + oxalosuccinate <-> isocitrate + NAD+ | mitochondria | 1.1.1.42 | IDH1 or IDH2 | 10521434, 16489927, 18484410, 9866202
HMR_4589 | cis-aconitate + H2O <-> isocitrate | mitochondria | 4.2.1.3 | ACO2 or ACO1 | 15263083, 16511074
HMR_5294 | citrate -> acetate + OAA | mitochondria | 4.1.-.- | CLYBL | 11741334
HMR_4465 | H+ + hydroxypyruvate + NADPH -> glycerate + NADP+ | cytosol | 1.1.1.79, 1.1.1.81 | GRHPR | 2689175, 4835376, 8120891, 9463747
HMR_4587 | H+ + NADPH + oxalosuccinate <-> isocitrate + NADP+ | peroxisome | 1.1.1.42 | IDH1 or IDH2 | 10521434, 16489927, 9866202
HMR_8772 | ATP + D-xylulose -> ADP + D-xylulose-1-phosphate + H+ | cytosol | 2.7.1.3 | KHK | -
HMR_8773 | D-xylulose-1-phosphate <-> DHAP + glycolaldehyde | cytosol | 4.1.2.13 | ALDOC or ALDOA or LOC112694756 | -
HMR_8775 | glycolaldehyde + H2O + NAD+ -> glycolate + 2 H+ + NADH | cytosol | 1.2.1.4, 1.2.1.5 | ALDH3B1 or ALDH3A2 or ALDH9A1 or ALDH7A1 or ALDH1A3 | -
HMR_8777 | H+ + hydroxypyruvate -> CO2 + glycolaldehyde | mitochondria | - | - | -
HMR_8778 | glycolaldehyde + H2O + NAD+ -> glycolate + 2 H+ + NADH | mitochondria | 1.2.1.3 | ALDH3A2 or ALDH2 or ALDH1B1 or ALDH9A1 or ALDH7A1 | -
HMR_8779 | glyoxalate + H+ + NADPH -> glycolate + NADP+ | mitochondria | - | GRHPR | -
HMR_8780 | glyoxalate + H2O + NAD+ -> 2 H+ + NADH + oxalate | cytosol | 1.1.1.27 | LDHB or UEVLD or LDHC or LDHD | -
HMR_8782 | H+ + hydroxypyruvate + NADH -> glycerate + NAD+ | cytosol | 1.1.1.79, 1.1.1.81 | GRHPR | -
Hydroxypyruvate Reductase (NADH) | 3 H+ + 2 hydroxypyruvate + NADH -> NAD+ + 2 (S)-Glycerate | cytosol | 1.1.1.27 | (LDHB and LDHA) or LDHB or LDHA or LDHC or LDHD | 14635115, 5635456
Citrate Lyase | citrate -> acetate + OAA | cytosol | 4.1.3.6 | CLYBL | 11741334